Path2Models BMID000000140926: Glycine, serine and threonine metabolism
Organism: Geobacter metallireducens (strain GS-15 / ATCC 53774 / DSM 7210)
29 reactions and 49 genes.
The model assigns no subsystems; reactions are grouped by the KEGG pathway of their KEGG reaction, so a group may be only a fragment of its pathway. Arrows are two-way because the pipeline did not curate directions.

reaction | equation | compartment | EC | gene rule | PMID
MNXR861_i: ATP:L-aspartate 4-phosphotransferase | ATP + L-aspartate(1-) <=> 4-phosphonato-L-aspartic acid(2-) + ADP | intracellular | 2.7.2.4 | Gmet_1880 or MetaCyc_GHNY_1915_MONOMER | -
MNXR832_i: L-Aspartate-4-semialdehyde:NADP+ oxidoreductase (phosphorylating) | H(+) + 4-phosphonato-L-aspartic acid(2-) + NADPH <=> L-aspartate 4-semialdehyde + NADP(+) + phosphate | intracellular | 1.2.1.11 | Gmet_0603 or Gmet_0604 or MetaCyc_GHNY_605_MONOMER or MetaCyc_GHNY_606_MONOMER | -
MNXR3044_i: L-Homoserine:NAD+ oxidoreductase | H(+) + NADH(2-) + L-aspartate 4-semialdehyde <=> L-homoserine zwitterion + NAD(+) | intracellular | 1.1.1.3 | Gmet_1629 | -
MNXR3045_i: L-homoserine:NADP+ oxidoreductase | H(+) + L-aspartate 4-semialdehyde + NADPH <=> L-homoserine zwitterion + NADP(+) | intracellular | 1.1.1.3 | Gmet_1629 or MetaCyc_GHNY_1654_MONOMER | -
MNXR3047_i: ATP:L-homoserine O-phosphotransferase | H(+) + O-phosphonato-L-homoserine(2-) + ADP <=> ATP + L-homoserine zwitterion | intracellular | 2.7.1.39 | MetaCyc_GHNY_2888_MONOMER | -
MNXR3016_i: D-Glycerate:NADP+ 2-oxidoreductase | H(+) + 3-hydroxypyruvate + NADPH <=> D-glycerate + NADP(+) | intracellular | 1.1.1.79, 1.1.1.81, 1.1.1.92 | Gmet_2695 | -
MNXR2769_i: D-Glycerate:NAD+ 2-oxidoreductase | H(+) + NADH(2-) + 3-hydroxypyruvate <=> D-glycerate + NAD(+) | intracellular | 1.1.1.26, 1.1.1.29, 1.1.1.79, 1.1.1.81 | Gmet_2695 or MetaCyc_GHNY_2733_MONOMER | -
MNXR4184_i: 3-Phospho-D-glycerate:NAD+ 2-oxidoreductase | H(+) + NADH(2-) + 3-phospho-hydroxypyruvate <=> 3-phospho-D-glycerate + NAD(+) | intracellular | 1.1.1.95 | Gmet_2378 or MetaCyc_GHNY_2417_MONOMER | -
MNXR4195_i: 2-Phospho-D-glycerate 2,3-phosphomutase | 3-phospho-D-glycerate <=> 2-phospho-D-glycerate | intracellular | 5.4.2.1, 5.4.2.4 | Gmet_1428 or Gmet_1653 or Gmet_3203 or MetaCyc_GHNY_471_MONOMER or MetaCyc_GHNY_1451_MONOMER or MetaCyc_GHNY_1680_MONOMER or MetaCyc_GHNY_3248_MONOMER | -
MNXR2572_i: dihydrolipoylprotein:NAD+ oxidoreductase | H(+) + NADH(2-) + lipoylprotein <=> dihydrolipoylprotein + NAD(+) | intracellular | 1.8.1.4 | Gmet_1896 or Gmet_2764 | -
MNXR55550_i: S-aminomethyldihydrolipoylprotein:(6S)-tetrahydrofolate aminomethyltransferase (ammonia-forming) | NH4(+) + dihydrolipoylprotein + (6R)-5,10-methylenetetrahydrofolate <=> (6S)-5,6,7,8-tetrahydrofolate + S(8)-aminomethyldihydrolipoylprotein | intracellular | 2.1.2.10 | Gmet_3155 or Gmet_1605 | -
MNXR55549_i: glycine:lipoylprotein oxidoreductase (decarboxylating and acceptor-aminomethylating) | CO(2) + S(8)-aminomethyldihydrolipoylprotein <=> glycine + lipoylprotein | intracellular | 1.4.4.2 | Gmet_3152 or Gmet_3153 | -
MNXR5056_i: L-Allothreonine acetaldehyde-lyase | glycine + acetaldehyde <=> L-allothreonine zwitterion | intracellular | 4.1.2.48, 4.1.2.49, 4.1.2.5 | Gmet_0270 or Gmet_3503 | -
MNXR2619_i: 5,10-Methylenetetrahydrofolate:glycine hydroxymethyltransferase | (6R)-5,10-methylenetetrahydrofolate + H2O + glycine <=> L-serine + (6S)-5,6,7,8-tetrahydrofolate | intracellular | 2.1.2.1 | Gmet_1605 or Gmet_3155 or MetaCyc_GHNY_1630_MONOMER | -
MNXR4812_i: L-serine ammonia-lyase | NH4(+) + pyruvate <=> L-serine | intracellular | 4.2.1.13, 4.3.1.15, 4.3.1.17, 4.3.1.19 | Gmet_3072 | -
MNXR58187_i: CDP-diacylglycerol:L-serine 3-phosphatidyltransferase | H(+) + CMP + 3-sn-phosphatidyl-L-serine <=> a CDP-diacylglycerol + L-serine | intracellular | 2.7.8.8 | Gmet_1264 or MetaCyc_GHNY_1280_MONOMER | -
MNXR5139_i: L-serine hydro-lyase [adding 1-C-(indol-3-yl)glycerol 3-phosphate; L-tryptophan and glyceraldehyde-3-phosphate-forming] | H2O + D-glyceraldehyde 3-phosphate + L-tryptophan zwitterion <=> L-serine + (1S,2R)-1-C-(indol-3-yl)glycerol 3-phosphate(2-) | intracellular | 4.2.1.20 | Gmet_2477 or Gmet_2482 or Gmet_2493 or MetaCyc_GHNY_2516_MONOMER or MetaCyc_GHNY_2521_MONOMER or MetaCyc_GHNY_2532_MONOMER | -
MNXR5465_i: L-Serine:glyoxylate aminotransferase | L-serine + glyoxylate <=> glycine + 3-hydroxypyruvate | intracellular | 2.6.1.45 | Gmet_1605 | -
MNXR5055_i: L-threonine acetaldehyde-lyase (glycine-forming) | glycine + acetaldehyde <=> L-threonine zwitterion | intracellular | 4.1.2.48, 4.1.2.5 | Gmet_0270 or Gmet_3503 or MetaCyc_GHNY_271_MONOMER or MetaCyc_GHNY_3556_MONOMER | -
MNXR5058_i: L-threonine ammonia-lyase (2-oxobutanoate-forming) | NH4(+) + 2-oxobutanoate <=> L-threonine zwitterion | intracellular | 4.3.1.19 | Gmet_3072 or MetaCyc_GHNY_3118_MONOMER | -
MNXR5064_i: O-phospho-L-homoserine phosphate-lyase (adding water;L-threonine-forming) | O-phosphonato-L-homoserine(2-) + H2O <=> L-threonine zwitterion + phosphate | intracellular | 4.2.3.1, 4.2.99.2 | Gmet_1631 or MetaCyc_GHNY_1656_MONOMER | -
MNXR5057_i: L-threonine:NAD+ oxidoreductase | 2 H(+) + NADH(2-) + L-2-amino-3-oxobutanoate <=> L-threonine zwitterion + NAD(+) | intracellular | 1.1.1.103 | MetaCyc_GHNY_2273_MONOMER | -
MNXR2743_i: Acetyl-CoA:glycine C-acetyltransferase | H(+) + CoA + L-2-amino-3-oxobutanoate <=> acetyl-CoA(4-) + glycine | intracellular | 2.3.1.29, 2.3.1.37 | Gmet_0842 | -
MNXR4772_i: sarcosine:oxygen oxidoreductase (demethylating) | H2O + sarcosine + dioxygen <=> hydrogen peroxide + glycine + formaldehyde | intracellular | 1.5.3.1 | - | -
MNXR4486_i: O-phospho-L-serine phosphohydrolase | H2O + O-phospho-L-serine <=> L-serine + phosphate | intracellular | 3.1.3.2, 3.1.3.26, 3.1.3.3, 3.1.3.8 | - | -
MNXR949_i: Trimethylaminoacetate:L-homosysteine S-methyltransferase | homocysteine zwitterion + betaine <=> N,N-dimethylglycine zwitterion + L-methionine zwitterion | intracellular | 2.1.1.5 | Gmet_0504 or Gmet_0549 | -
MNXR314_i: aminoacetone:oxygen oxidoreductase(deaminating) | NH4(+) + hydrogen peroxide + methylglyoxal <=> ammonioacetone + H2O + dioxygen | intracellular | 1.4.3.21, 1.4.3.4 | - | -
MNXR32268_i: 3-Phosphoserine:2-oxoglutarate aminotransferase | 2-oxoglutarate + O-phospho-L-serine <=> 3-phospho-hydroxypyruvate + L-glutamate | intracellular | 2.6.1.52 | MetaCyc_GHNY_3218_MONOMER | -
MNXR7024_i: Creatine amidinohydrolase | H2O + creatine zwitterion <=> urea + sarcosine | intracellular | 3.5.3.3 | MetaCyc_GHNY_990_MONOMER | -

Genes: Gmet_1428, Gmet_1653, Gmet_3203, MetaCyc_GHNY_471_MONOMER, MetaCyc_GHNY_1451_MONOMER, MetaCyc_GHNY_1680_MONOMER, MetaCyc_GHNY_3248_MONOMER, Gmet_2378, MetaCyc_GHNY_2417_MONOMER, Gmet_2695, MetaCyc_GHNY_2733_MONOMER, Gmet_0270, Gmet_3503, Gmet_1880, MetaCyc_GHNY_1915_MONOMER, Gmet_1605, Gmet_3155, MetaCyc_GHNY_1630_MONOMER, Gmet_3072, MetaCyc_GHNY_3118_MONOMER, MetaCyc_GHNY_271_MONOMER, MetaCyc_GHNY_3556_MONOMER, Gmet_1631, MetaCyc_GHNY_1656_MONOMER, Gmet_0842, Gmet_0603, Gmet_0604, MetaCyc_GHNY_605_MONOMER, MetaCyc_GHNY_606_MONOMER, Gmet_3152, Gmet_3153, Gmet_1629, MetaCyc_GHNY_1654_MONOMER, Gmet_1896, Gmet_2764, Gmet_1264, MetaCyc_GHNY_1280_MONOMER, Gmet_2477, Gmet_2482, Gmet_2493, MetaCyc_GHNY_2516_MONOMER, MetaCyc_GHNY_2521_MONOMER, MetaCyc_GHNY_2532_MONOMER, Gmet_0504, Gmet_0549, MetaCyc_GHNY_3218_MONOMER, MetaCyc_GHNY_990_MONOMER, MetaCyc_GHNY_2273_MONOMER, MetaCyc_GHNY_2888_MONOMER